# Arginine and proline metabolism - Listeria monocytogenes CFSAN006122
KEGG pathway lmv00330
Organism: Listeria monocytogenes CFSAN006122 (Prokaryotes > Bacteria > Bacilli > Listeria)
Genes are placed on KEGG's reference pathway by orthology. The organism may not use every step.
Class: Metabolism > Amino acid metabolism

[Proline biosynthesis, glutamate => proline (module M00015, complete in this genome)]
1. L-Glutamate => L-Glutamyl 5-phosphate. ATP + L-Glutamate <=> ADP + L-Glutamyl 5-phosphate (R00239, EC 2.7.2.11). Catalysed by glutamate 5-kinase: proB (Y193_09400).
2. L-Glutamyl 5-phosphate => L-Glutamate 5-semialdehyde. L-Glutamate 5-semialdehyde + Orthophosphate + NADP+ <=> L-Glutamyl 5-phosphate + NADPH + H+ (R03313, EC 1.2.1.41). Catalysed by glutamate-5-semialdehyde dehydrogenase: Y193_09405.
3. L-Glutamate 5-semialdehyde <=> (S)-1-Pyrroline-5-carboxylate. L-Glutamate 5-semialdehyde <=> (S)-1-Pyrroline-5-carboxylate + H2O (R03314). Non-enzymatic.
4. (S)-1-Pyrroline-5-carboxylate <=> L-Proline. L-Proline + NADP+ <=> (S)-1-Pyrroline-5-carboxylate + NADPH + H+ (R01251, EC 1.5.1.2). Catalysed by pyrroline-5-carboxylate reductase: Y193_08770, proC (Y193_13815).

[Further reactions]
(S)-1-Pyrroline-5-carboxylate <=> L-Proline. L-Proline + NAD+ <=> (S)-1-Pyrroline-5-carboxylate + NADH + H+ (R01248, EC 1.5.1.2). Catalysed by pyrroline-5-carboxylate reductase: Y193_08770, proC.
4-Guanidinobutanamide => 4-Guanidinobutanoate. 4-Guanidinobutanamide + H2O <=> 4-Guanidinobutanoate + Ammonia (R03180, EC 3.5.1.4). Catalysed by amidase: Y193_02590, Y193_11535.
Agmatine => N-Carbamoylputrescine. Agmatine + H2O <=> N-Carbamoylputrescine + Ammonia (R01416, EC 3.5.3.12). Catalysed by agmatine deiminase: aguA (Y193_01045), aguA (Y193_01055).
Putrescine => N-Acetylputrescine. Acetyl-CoA + Putrescine <=> CoA + N-Acetylputrescine (R01154, EC 2.3.1.57). Catalysed by diamine N-acetyltransferase: speG (Y193_01255), Y193_03710.
Creatinine <=> Creatine. Creatinine + H2O <=> Creatine (R01884, EC 3.5.2.10). Catalysed by creatinine amidohydrolase: Y193_02375.
L-1-Pyrroline-3-hydroxy-5-carboxylate => Hydroxyproline. Hydroxyproline + NAD+ <=> L-1-Pyrroline-3-hydroxy-5-carboxylate + NADH + H+ (R03291, EC 1.5.1.2). Catalysed by pyrroline-5-carboxylate reductase: Y193_08770, proC.
L-1-Pyrroline-3-hydroxy-5-carboxylate => Hydroxyproline. Hydroxyproline + NADP+ <=> L-1-Pyrroline-3-hydroxy-5-carboxylate + NADPH + H+ (R03293, EC 1.5.1.2). Catalysed by pyrroline-5-carboxylate reductase: Y193_08770, proC.
L-erythro-4-Hydroxyglutamate => (4R)-4-Hydroxy-2-oxoglutarate. L-erythro-4-Hydroxyglutamate + 2-Oxoglutarate <=> (4R)-4-Hydroxy-2-oxoglutarate + L-Glutamate (R05052, EC 2.6.1.1). Catalysed by aspartate aminotransferase: Y193_06070.
L-erythro-4-Hydroxyglutamate => (4R)-4-Hydroxy-2-oxoglutarate. D-Aspartate + (4R)-4-Hydroxy-2-oxoglutarate <=> Oxaloacetate + L-erythro-4-Hydroxyglutamate (R05053, EC 2.6.1.21). Catalysed by D-alanine transaminase: dat (Y193_07610).

[Modules complete in this genome]
Proline biosynthesis, glutamate => proline (M00015)
